One subsystem of Pseudomonas_aeruginosa_F23197_SEED_model (liaochen1988/Source_code_for_Pseudomonas_Metabolomics_Paper), a genome-scale metabolic model of Pseudomonas aeruginosa: 6 reactions and 13 genes.
The model file names no subsystems; reactions are grouped by the subsystem or pathway that their identifiers have in BiGG, VMH, KEGG or MetaCyc, so a group may be only a fragment of its pathway.

1. 1D myo Inositol 1 phosphate phosphohydrolase, EC 3.1.3.25
   H2O + Inositol 1-phosphate → Phosphate + L-Inositol  (cytosol_0)
   Genes: fig|287.6611.peg.1190

2. 1-phosphatidyl-1D-myo-inositol-3,4-bisphosphate 4-phosphohydrolase, EC 3.1.3.66
   H2O + 1-Phosphatidyl-1D-myo-inositol 3,4-bisphosphate ⇌ Phosphate + H+ + 1-Phosphatidyl-1D-myo-inositol 3-phosphate  (cytosol_0)
   Genes: fig|287.6611.peg.5693 or fig|287.6611.peg.5691 or fig|287.6611.peg.1031

3. D-myo-Inositol-3,4-bisphosphate 4-phosphohydrolase, EC 3.1.3.66
   H2O + Inositol 3,4-bisphosphate ⇌ Phosphate + 2 H+ + Inositol 3-phosphate  (cytosol_0)
   Genes: fig|287.6611.peg.5693 or fig|287.6611.peg.5691 or fig|287.6611.peg.1031

4. myo inositol hexakisphosphate 4 phosphohydrolase, EC 3.1.3.26, 3.1.3.62
   H2O + Phytate ⇌ Phosphate + H+ + Inositol 1,2,3,5,6-pentakisphosphate  (cytosol_0)
   Genes: fig|287.6611.peg.5464 or fig|287.6611.peg.5816 or fig|287.6611.peg.6081 or fig|287.6611.peg.360 or fig|287.6611.peg.1765 or fig|287.6611.peg.4103 or fig|287.6611.peg.3464 or fig|287.6611.peg.4162

5. 1D myo Inositol 4 phosphate phosphohydrolase, EC 3.1.3.25
   H2O + Inositol 4-phosphate → Phosphate + L-Inositol  (cytosol_0)
   Genes: fig|287.6611.peg.1190

6. ATP:1D-myo-inositol-1,4,5-trisphosphate 3-phosphotransferase, EC 2.7.1.127
   ATP + Ins(1,4,5)P3 ⇌ ADP + Inositol 1,3,4,5-tetrakisphosphate  (cytosol_0)
   Genes: fig|287.6611.peg.2039

Subsystem: Inositol phosphate metabolism